Path2Models BMID000000141561: Fatty acid degradation
Organism: Lactobacillus reuteri (strain ATCC 55730 / SD2112)
5 reactions and 10 genes.
The model assigns no subsystems; reactions are grouped by the KEGG pathway of their KEGG reaction, so a group may be only a fragment of its pathway. Arrows are two-way because the pipeline did not curate directions.

1. butanoyl-CoA:acetyl-CoA C-butanoyltransferase, EC 2.3.1.155, 2.3.1.16, 2.3.1.9
   CoA + 3-oxohexanoyl-CoA ⇌ acetyl-CoA(4-) + butanoyl-CoA  (intracellular)
   Genes: HMPREF0538_21197

2. Acetyl-CoA:acetyl-CoA C-acetyltransferase, EC 2.3.1.16, 2.3.1.9
   CoA + acetoacetyl-CoA(4-) ⇌ 2 acetyl-CoA(4-)  (intracellular)
   Genes: HMPREF0538_21197

3. primary_alcohol:NAD+ oxidoreductase, EC 1.1.1.1, 1.1.1.71
   H(+) + NADH(2-) + aldehyde ⇌ NAD(+) + a primary alcohol  (intracellular)
   Genes: HMPREF0538_20607 or HMPREF0538_20661 or HMPREF0538_21527 or MetaCyc_GH1M_639_MONOMER or MetaCyc_GH1M_699_MONOMER or MetaCyc_GH1M_963_MONOMER or MetaCyc_GH1M_1595_MONOMER

4. (S)-3-Hydroxybutanoyl-CoA:NAD+ oxidoreductase, EC 1.1.1.157, 1.1.1.211, 1.1.1.35
   H(+) + NADH(2-) + acetoacetyl-CoA(4-) ⇌ (S)-3-hydroxybutanoyl-CoA(4-) + NAD(+)  (intracellular)
   Genes: HMPREF0538_21246

5. Aldehyde:NAD+ oxidoreductase, EC 1.2.1.3, 1.2.1.5
   H2O + aldehyde + NAD(+) ⇌ 2 H(+) + NADH(2-) + fatty acid anion  (intracellular)
   Genes: MetaCyc_GH1M_964_MONOMER

Genes: HMPREF0538_21197, HMPREF0538_20607, HMPREF0538_20661, HMPREF0538_21527, MetaCyc_GH1M_639_MONOMER, MetaCyc_GH1M_699_MONOMER, MetaCyc_GH1M_963_MONOMER, MetaCyc_GH1M_1595_MONOMER, HMPREF0538_21246, MetaCyc_GH1M_964_MONOMER